EC_HMR_wBiomass (SysBioChalmers/EnzymeConstrained_humanModels), a genome-scale metabolic model of Homo sapiens: subsystems with one or two reactions
The model file names no subsystems; reactions are grouped by the subsystem or pathway that their identifiers have in BiGG, VMH, KEGG or MetaCyc, so a group may be only a fragment of its pathway.

Glycolysis / Gluconeogenesis
- ATP + H2O + pyruvate -> AMP + PEP + Pi in the cytosol. HMR_4362, no gene assigned.

Galactose metabolism
- lactose + NAD+ -> 3-ketolactose + H+ + NADH in the extracellular. Lactose: (Acceptor) 3-Oxidoreductase, no gene assigned.
- 3-ketolactose + H+ + NADH -> lactose + NAD+ in the extracellular. (reversible), no gene assigned.

Fructose and Mannose metabolism
- ATP + glyceraldehyde -> ADP + GAP in the cytosol. HMR_0454, no gene assigned.

Fructose and mannose metabolism
- 6-deoxy-L-galactose -> L-fuculose in the cytosol. HMR_4403, no gene assigned.

Pyruvate metabolism
- GAP -> methylglyoxal + Pi in the cytosol. HMR_8517, no gene assigned.

Butanoate metabolism
- (R)-3-hydroxybutanoyl-CoA -> crotonyl-CoA + H2O in the mitochondria. HMR_7709, encoded by ECHDC2.
- crotonyl-CoA + H2O -> (R)-3-hydroxybutanoyl-CoA in the mitochondria. (reversible), encoded by ECHDC2.

Tryptophan metabolism
- 2-amino-3-carboxymuconate semialdehyde -> H2O + quinolinate in the cytosol. HMR_4250, no gene assigned.
- 4-(2-aminophenyl)-2,4-dioxobutanoate -> 4-hydroxy-2-quinolinecarboxylic acid + H2O in the cytosol. HMR_8565, no gene assigned.

beta-Alanine metabolism
- H2O + O2 + spermine -> 3-amino-propanal + H2O2 + spermidine in the cytosol. HMR_4078, no gene assigned.
- H2O + O2 + spermidine -> 1,3-diaminopropane + 4-aminobutanal + H2O2 in the cytosol. HMR_7991, no gene assigned.

Acyl-CoA hydrolysis
- formyl-CoA + H2O -> CoA + formate in the peroxisome. HMR_3476, no gene assigned.
- formyl-CoA + H2O -> CoA + formate in the cytosol. HMR_3477, no gene assigned.

Beta oxidation of odd-chain fatty acids (peroxisomal)
- 10 CoA + 10 H2O + 10 NAD+ + 10 O2 + tricosanoyl-CoA -> 10 acetyl-CoA + 10 H+ + 10 H2O2 + 10 NADH + propanoyl-CoA in the peroxisome. HMR 3056, no gene assigned.

Beta oxidation of odd-chain fatty acids (mitochondrial)
- (10Z)-heptadecenoyl-CoA + 7 CoA + 6 FAD + 7 H2O + 7 NAD+ -> 7 acetyl-CoA + 6 FADH2 + 7 H+ + 7 NADH + propanoyl-CoA in the mitochondria. HMR 3396, no gene assigned.
- 9-heptadecenoyl-CoA + 7 CoA + 6 FAD + 7 H2O + 7 NAD+ -> 7 acetyl-CoA + 6 FADH2 + 7 H+ + 7 NADH + propanoyl-CoA in the mitochondria. HMR 3397, no gene assigned.

Glycosphingolipid biosynthesis-ganglio series
- CMP-N-acetylneuraminate + GT1c -> CMP + GQ1c in the cytosol. HMR_0858, no gene assigned.

Glycosphingolipid biosynthesis-globo series
- globoside + UDP-galactose -> galactosylgloboside + UDP in the cytosol. HMR 0809, no gene assigned.

Glycosphingolipid metabolism
- GM2 + GM2A -> GM2A-GM2 in the lysosome. HMR 0835, encoded by GM2A.

Glycosylphosphatidylinositol (GPI)-anchor biosynthesis
- 6-(alpha-D-glucosaminyl)-1-phosphatidyl-1D-myo-inositol + palmitoyl-CoA -> CoA + glucosaminyl-acylphosphatidylinositol in the cytosol. HMR_8381, encoded by ENSG00000184886.
- 6-(alpha-D-glucosaminyl)-1-phosphatidyl-1D-myo-inositol + palmitoyl-CoA -> CoA + glucosaminyl-acylphosphatidylinositol in the endoplasmic reticulum. HMR_7187, encoded by ENSG00000184886.

Keratan sulfate degradation
- core 6 + H2O -> N-acetylglucosamine + Tn-antigen in the lysosome. HMR_7468, no gene assigned.

Nicotinate and nicotinamide metabolism
- ATP + nicotinate D-ribonucleoside -> ADP + nicotinate ribonucleotide in the cytosol. HMR_4253, no gene assigned.
- H+ + H2O + nicotinamide D-ribonucleotide -> NH3 + nicotinate ribonucleotide in the cytosol. HMR_4259, no gene assigned.

Folate metabolism
- formaldehyde + THF -> 5,10-methylene-THF + H2O in the cytosol. HMR_3972, no gene assigned.

Biotin metabolism
- apoC-lys_btn + H2O -> m00185c + biocytin in the cytosol. HMR_7671, no gene assigned.
- m00185c + lysine -> apoC-lys + H2O in the cytosol. HMR_7669, no gene assigned.

Biopterin metabolism
- 5-methyl-THF + dihydrobiopterin -> 5,10-methylene-THF + tetrahydrobiopterin in the cytosol. HMR_8740, no gene assigned.

Riboflavin metabolism
- FAD + H+ + NADH -> FADH2 + NAD+ in the cytosol. HMR_6510, no gene assigned.

Thiamine metabolism
- H2O + thiamin-PP -> Pi + thiamin-P in the mitochondria. HMR_8744, no gene assigned.
- H2O + thiamin-P -> Pi + thiamin in the cytosol. HMR_8748, no gene assigned.

Vitamin B12 metabolism
- 2 aquacob(III)alamin + H+ + NADH -> 2 cob(II)alamin + 2 H2O + NAD+ in the cytosol. HMR_8613, no gene assigned.

Transport, Golgi to extracellular
- G00032 [Golgi apparatus] -> G00032 [extracellular]. HMR 7182, no gene assigned.
- G00022 [Golgi apparatus] -> G00022 [extracellular]. HMR 7330, no gene assigned.

Transport, Golgi to lysosome
- L-serine [Golgi apparatus] -> L-serine [lysosome]. HMR 7432, no gene assigned.
- L-serine [lysosome] -> L-serine [Golgi apparatus]. (reversible), no gene assigned.